Drug metabolism in Acinetobacter baumannii AB405E4
Subsystem of AGORA2 Acinetobacter baumannii AB405E4, a genome-scale metabolic model of Acinetobacter baumannii AB405E4, version 2.01. It holds 6 reactions and 3 genes.

reaction | equation | compartment | EC | gene rule | PMID
Chloramphenicol Microbiota nitroreduction | Chloramphenicol + H+ + NADPH <-> H2O + NADP+ + Nitrosochloramphenicol | cytosol | - | 1222033.3.3164.peg or 1222033.3.3253.peg or 1222033.3.351.peg | -
Cytochrome Cbb3 oxidase (Ubiquinol), periplasmatic | 4 H+ [cytosol] + 0.5 O2 [cytosol] + Ubiquinol-8 [cytosol] -> H2O [cytosol] + 4 H+ [periplasm] + Ubiquinone-8 [cytosol] | several | - | - | -
Clonazepam Microbiota nitroreduction | Clonazepam + 3 H+ + 3 NADPH <-> 7-Aminoclonazepam + 2 H2O + 3 NADP+ | cytosol | - | 1222033.3.3164.peg or 1222033.3.3253.peg or 1222033.3.351.peg | -
H+/K+ Gastric/Non-Gastric P-ATPase And ABC ATPase, periplasmatic | ATP [cytosol] + H2O [cytosol] + potassium [periplasm] -> ADP [cytosol] + H+ [periplasm] + potassium [cytosol] + phosphate [cytosol] | several | 3.6.3.10, 3.6.3.12 | - | -
Nitrazepam Microbiota nitroreduction | 3 H+ + 3 NADPH + Nitrazepam, Benzalin, Neozepam <-> 7-Amino Nitrozepam + 2 H2O + 3 NADP+ | cytosol | - | 1222033.3.3164.peg or 1222033.3.3253.peg or 1222033.3.351.peg | -
NAD(P) transhydrogenase, periplasmatic | 2 H+ [periplasm] + NADH [cytosol] + NADP+ [cytosol] -> 2 H+ [cytosol] + NAD+ [cytosol] + NADPH [cytosol] | several | 1.6.1.1 | - | -

Genes: 1222033.3.3164.peg, 1222033.3.3253.peg, 1222033.3.351.peg